AGORA2 Helicobacter pylori Hp H 1: Ubiquinone and other terpenoid-quinone biosynthesis
Organism: Helicobacter pylori Hp H 1
19 reactions and 8 genes.
Reactions are grouped by the subsystem they have in other AGORA2 strains.

1. S-adenosylmethione:2-demthylmenaquinone methyltransferase (menaquinone 8) (AMMQT8r)
   2-Demethylmenaquinone 8 + S-Adenosyl-L-methionine ⇌ S-Adenosyl-L-homocysteine + H+ + Menaquinone 8  (cytoplasm)
   Genes: 992058.3.1570.peg
   MetaNetX MNXR68360

2. Chorismate dehydratase (CHDHR)
   chorismate → 3-[(1-Carboxyvinyl)oxy]benzoate + H2O  (cytoplasm)
   Genes: 992058.3.833.peg

3. Aminodeoxyfutalosine synthase (ADXFTSNT)
   3-[(1-Carboxyvinyl)oxy]benzoate + S-Adenosyl-L-methionine + H2O → 6-Amino-6-deoxyfutalosine + Bicarbonate + L-methionine  (cytoplasm)
   Genes: 992058.3.717.peg

4. Aminodeoxyfutalosine deaminase (ADXFTDA)
   6-Amino-6-deoxyfutalosine + H2O → Futalosinate + Ammonium  (cytoplasm)
   Genes: 992058.3.115.peg

5. Futalosine hydrolase (FTHD)
   Futalosinate + H2O → Dehypoxanthine futalosinate + Hypoxanthine  (cytoplasm)
   Genes: 992058.3.115.peg

6. Dehypoxanthine futalosine:S-adenosyl-L-methionine oxidoreductase (cyclizing) (DXFTOR)
   S-Adenosyl-L-methionine + Dehypoxanthine futalosinate → Cyclic dehypoxanthine futalosine + 5-Deoxyadenosine + H+ + L-methionine  (cytoplasm)
   Genes: 992058.3.719.peg

7. 1,4-dihydroxy-6-naphthoate synthase (predicted reaction) (DH6NPHS)
   Cyclic dehypoxanthine futalosine → 1,4-dihydroxy-6-naphthoate + D-Glyceraldehyde  (cytoplasm)
   Genes: 992058.3.229.peg

8. 1,4-dihydroxy-6-naphthoate octaprenyltransferase (predicted reaction) (DH6NAOT4)
   1,4-dihydroxy-6-naphthoate + H+ + all-trans-Octaprenyl diphosphate → 2-Demethylmenaquinol 8 + CO2 + Diphosphate  (cytoplasm)
   Genes: 992058.3.480.peg or 992058.3.1409.peg

9. S-adenosylmethione:2-demthylmenaquinole methyltransferase (menaquinone 8) (AMMQLT8), EC 2.1.1.163
   2-Demethylmenaquinol 8 + S-Adenosyl-L-methionine → S-Adenosyl-L-homocysteine + H+ + Menaquinol 8  (cytoplasm)
   MetaNetX MNXR710

10. Aminodeoxyfutalosine nucleosidase (ADXFTNS)
   6-Amino-6-deoxyfutalosine + H2O → Adenine + Dehypoxanthine futalosinate + H+  (cytoplasm)
   Genes: 992058.3.115.peg

11. Chorismate pyruvate lyase (CHRPL), EC 4.1.3.40
   chorismate → 4-hydroxybenzoate + Pyruvate  (cytoplasm)
   MetaNetX MNXR1161

12. Hydroxybenzoate octaprenyltransferase (HBZOPT), EC 2.5.1.39
   4-hydroxybenzoate + all-trans-Octaprenyl diphosphate → 3-Octaprenyl-4-hydroxybenzoate + Diphosphate  (cytoplasm)
   MetaNetX MNXR55621

13. Octaprenyl-hydroxybenzoate decarboxylase (OPHBDC), EC 4.1.1.-
   3-Octaprenyl-4-hydroxybenzoate + H+ → 2-Octaprenylphenol + CO2  (cytoplasm)
   MetaNetX MNXR3978

14. 2-Octaprenylphenol hydroxylase (anaerobic) (OPHHX3)
   2-Octaprenylphenol + 2 ATP + 3 H2O + NAD+ → 2-Octaprenyl-6-hydroxyphenol + 2 ADP + 3 H+ + NADH + 2 phosphate  (cytoplasm)
   MetaNetX MNXR3981

15. 2-octaprenyl-6-hydroxyphenol methylase (OHPHM), EC 2.1.1.222, 2.1.1.64
   2-Octaprenyl-6-hydroxyphenol + S-Adenosyl-L-methionine → 2-Octaprenyl-6-methoxyphenol + S-Adenosyl-L-homocysteine + H+  (cytoplasm)
   MetaNetX MNXR3953

16. 2-octaprenyl-6-methoxyphenol hydroxylase (anaerobic) (OMPHHX3), EC 1.14.13.-
   2-Octaprenyl-6-methoxyphenol + 2 ATP + 3 H2O + NAD+ → 2-Octaprenyl-6-methoxy-1,4-benzoquinol + 2 ADP + 3 H+ + NADH + 2 phosphate  (cytoplasm)

17. 2-Octaprenyl-6-methoxy-benzoquinol methylase (OMBZLM), EC 2.1.1.201
   2-Octaprenyl-6-methoxy-1,4-benzoquinol + S-Adenosyl-L-methionine → 2-Octaprenyl-3-methyl-6-methoxy- 1,4-benzoquinol + S-Adenosyl-L-homocysteine + H+  (cytoplasm)
   MetaNetX MNXR69584

18. 2-Octaprenyl-3-methyl-6-methoxy-1,4-benzoquinol hydroxylase (anaerobic) (OMMBLHX3), EC 1.14.13.-
   2-Octaprenyl-3-methyl-6-methoxy- 1,4-benzoquinol + 2 ATP + 3 H2O + NAD+ → 2-Octaprenyl-3-methyl-5-hydroxy-6-methoxy-1,4-benzoquinol + 2 ADP + 3 H+ + NADH + 2 phosphate  (cytoplasm)
   MetaNetX MNXR69587

19. 3-Dimethylubiquinonol 3-methyltransferase (DMQMT), EC 2.1.1.64
   2-Octaprenyl-3-methyl-5-hydroxy-6-methoxy-1,4-benzoquinol + S-Adenosyl-L-methionine → S-Adenosyl-L-homocysteine + H+ + Ubiquinol-8  (cytoplasm)
   MetaNetX MNXR1632

Genes: 992058.3.115.peg, 992058.3.717.peg, 992058.3.1570.peg, 992058.3.833.peg, 992058.3.480.peg, 992058.3.1409.peg, 992058.3.229.peg, 992058.3.719.peg